One subsystem of m9-EX_cit_e:7.44Context_Model (extrevaro/e-merlin), a genome-scale metabolic model of Pseudomonas putida KT2440: 44 reactions and 25 genes.
The model file names no subsystems; reactions are grouped by the subsystem or pathway that their identifiers have in BiGG, VMH, KEGG or MetaCyc, so a group may be only a fragment of its pathway.

1. Acyl-CoA dehydrogenase (octadecanoyl-CoA)
   Flavin adenine dinucleotide oxidized + Stearoyl-CoA (n-C18:0CoA) <-> Flavin adenine dinucleotide reduced + Trans-Octadec-2-enoyl-CoA  (cytosol)
   Genes: PP_0368 or PP_1893

2. 3-hydroxyacyl-CoA dehydratase (3-hydroxyoctadecanoyl-CoA), EC 4.2.1.134, 4.2.1.17
   (S)-3-Hydroxyoctadecanoyl-CoA <-> H2O + Trans-Octadec-2-enoyl-CoA  (cytosol)
   Genes: PP_2136 or PP_2217

3. 3-hydroxyacyl-CoA dehydratase (3-hydroxyoctanoyl-CoA), EC 4.2.1.17, 4.2.1.74
   (S)-3-Hydroxyoctanoyl-CoA <-> H2O + Trans-Oct-2-enoyl-CoA  (cytosol)
   Genes: PP_2047 or PP_2136 or PP_2217

4. Acyl-CoA dehydrogenase (octanoyl-CoA), EC 1.3.3.6, 1.3.8.7, 1.3.8.8
   Flavin adenine dinucleotide oxidized + Octanoyl-CoA (n-C8:0CoA) <-> Flavin adenine dinucleotide reduced + Trans-Oct-2-enoyl-CoA  (cytosol)
   Genes: PP_1893 or PP_2039 or PP_2048

5. 3-hydroxyacyl-CoA dehydratase (3-hydroxydecanoyl-CoA), EC 4.2.1.17, 4.2.1.74
   (S)-3-Hydroxydecanoyl-CoA <-> Trans-Dec-2-enoyl-CoA + H2O  (cytosol)
   Genes: PP_2047 or PP_2136 or PP_2217

6. Acyl-CoA dehydrogenase (decanoyl-CoA), EC 1.3.99.3
   Decanoyl-CoA (n-C10:0CoA) + Flavin adenine dinucleotide oxidized <-> Trans-Dec-2-enoyl-CoA + Flavin adenine dinucleotide reduced  (cytosol)
   Genes: PP_1893 or PP_2039 or PP_2048 or PP_2437

7. 3-hydroxyacyl-CoA dehydratase (3-hydroxydodecanoyl-CoA), EC 4.2.1.17, 4.2.1.74
   (S)-3-Hydroxydodecanoyl-CoA <-> Trans-Dodec-2-enoyl-CoA + H2O  (cytosol)
   Genes: PP_2047 or PP_2136 or PP_2217

8. Acyl-CoA dehydrogenase (dodecanoyl-CoA), EC 1.3.3.6, 1.3.8.7, 1.3.8.8
   Dodecanoyl-CoA (n-C12:0CoA) + Flavin adenine dinucleotide oxidized <-> Trans-Dodec-2-enoyl-CoA + Flavin adenine dinucleotide reduced  (cytosol)
   Genes: PP_1893 or PP_2039 or PP_2048 or PP_2437

9. 3-hydroxyacyl-CoA dehydratase (3-hydroxytetradecanoyl-CoA), EC 4.2.1.17, 4.2.1.74
   (S)-3-Hydroxytetradecanoyl-CoA <-> H2O + Trans-Tetradec-2-enoyl-CoA  (cytosol)
   Genes: PP_2047 or PP_2136 or PP_2217

10. Acyl-CoA dehydrogenase (tetradecanoyl-CoA), EC 1.3.3.6, 1.3.8.7, 1.3.8.8
   Flavin adenine dinucleotide oxidized + Tetradecanoyl-CoA (n-C14:0CoA) <-> Flavin adenine dinucleotide reduced + Trans-Tetradec-2-enoyl-CoA  (cytosol)
   Genes: PP_1893 or PP_2039 or PP_2048 or PP_2437

11. 3-hydroxyacyl-CoA dehydratase (3-hydroxyhexadecanoyl-CoA), EC 4.2.1.17, 4.2.1.74
   (S)-3-Hydroxyhexadecanoyl-CoA <-> H2O + Trans-Hexadec-2-enoyl-CoA  (cytosol)
   Genes: PP_2136 or PP_2217

12. Acyl-CoA dehydrogenase (hexadecanoyl-CoA), EC 1.3.3.6, 1.3.8.7, 1.3.8.8
   Flavin adenine dinucleotide oxidized + Palmitoyl-CoA (n-C16:0CoA) <-> Flavin adenine dinucleotide reduced + Trans-Hexadec-2-enoyl-CoA  (cytosol)
   Genes: PP_0368 or PP_1893

13. 3-hydroxyacyl-CoA dehydrogenase (acetoacetyl-CoA), EC 1.1.1.35
   (S)-3-Hydroxybutanoyl-CoA + Nicotinamide adenine dinucleotide -> Acetoacetyl-CoA + H+ + Nicotinamide adenine dinucleotide - reduced  (cytosol)
   Genes: PP_2136 or PP_2214 or PP_3755

14. 3-ketoacyl-CoA thiolase, EC 2.3.1.9
   Acetoacetyl-CoA + Coenzyme A -> 2 Acetyl-CoA  (cytosol)
   Genes: PP_2137 or PP_2215

15. Beta-ketoacyl-ACP synthase (2), EC 2.3.1.180
   Acetyl-CoA + H+ + Malonyl-[acyl-carrier protein] -> Acetoacetyl-ACP + CO2 + Coenzyme A  (cytosol)
   Genes: PP_4379 or PP_4545

16. Acetyl-CoA C-acetyltransferase, EC 2.3.1.9
   2 Acetyl-CoA <-> Acetoacetyl-CoA + Coenzyme A  (cytosol)
   Genes: PP_2051 or PP_3754 or PP_4636

17. Acetyl-CoA carboxylase, EC 6.4.1.2
   Acetyl-CoA + ATP C10H12N5O13P3 + Bicarbonate -> ADP C10H12N5O10P2 + H+ + Malonyl CoA C24H33N7O19P3S + Phosphate  (cytosol)
   Genes: PP_0558 and PP_0559 and PP_1607 and PP_1996

18. Malonyl-CoA-ACP transacylase, EC 2.3.1.-, 2.3.1.0, 2.3.1.39
   Acyl carrier protein + Malonyl CoA C24H33N7O19P3S <-> Coenzyme A + Malonyl-[acyl-carrier protein]  (cytosol)
   Genes: PP_1913 and PP_1915

19. Beta-ketoacyl-ACP synthase, EC 2.3.1.-, 2.3.1.179, 2.3.1.180
   Acetyl-ACP + H+ + Malonyl-[acyl-carrier protein] -> Acyl carrier protein + Acetoacetyl-ACP + CO2  (cytosol)
   Genes: PP_4175

20. Malonyl-ACP decarboxylase, EC 2.3.1, 4.1.1.87
   H+ + Malonyl-[acyl-carrier protein] -> Acetyl-ACP + CO2  (cytosol)
   Genes: PP_4175

21. 3-hydroxyacyl-CoA dehydrogenase (3-oxohexanoyl-CoA), EC 1.1.1.211, 1.1.1.35
   (S)-3-Hydroxyhexanoyl-CoA + Nicotinamide adenine dinucleotide -> 3-Oxohexanoyl-CoA + H+ + Nicotinamide adenine dinucleotide - reduced  (cytosol)
   Genes: PP_2136 or PP_2214

22. 3-ketoacyl-CoA thiolase
   3-Oxohexanoyl-CoA + Coenzyme A -> Acetyl-CoA + Butanoyl-CoA  (cytosol)
   Genes: PP_2137 or PP_2215

23. Acyl-CoA dehydrogenase (butanoyl-CoA), EC 1.3.3.6, 1.3.8.1, 1.3.8.7
   Butanoyl-CoA + Flavin adenine dinucleotide oxidized <-> Crotonoyl-CoA + Flavin adenine dinucleotide reduced  (cytosol)
   Genes: PP_1893 or PP_2216

24. 3-hydroxyacyl-CoA dehydratase (3-hydroxybutanoyl-CoA), EC 4.2.1.150, 4.2.1.17, 4.2.1.55
   (S)-3-Hydroxybutanoyl-CoA <-> Crotonoyl-CoA + H2O  (cytosol)
   Genes: PP_2136 or PP_2217

25. 3-hydroxyacyl-CoA dehydrogenase (3-oxooctanoyl-CoA), EC 1.1.1.211, 1.1.1.35
   (S)-3-Hydroxyoctanoyl-CoA + Nicotinamide adenine dinucleotide -> 3-Oxooctanoyl-CoA + H+ + Nicotinamide adenine dinucleotide - reduced  (cytosol)
   Genes: PP_2136 or PP_2214

26. 3-ketoacyl-CoA thiolase
   3-Oxooctanoyl-CoA + Coenzyme A -> Acetyl-CoA + Hexanoyl-CoA (n-C6:0CoA)  (cytosol)
   Genes: PP_2137 or PP_2215

27. Acyl-CoA dehydrogenase (hexanoyl-CoA), EC 1.3.99.3
   Flavin adenine dinucleotide oxidized + Hexanoyl-CoA (n-C6:0CoA) <-> Flavin adenine dinucleotide reduced + Trans-Hex-2-enoyl-CoA  (cytosol)
   Genes: PP_1893 or PP_2039 or PP_2048 or PP_2216

28. 3-hydroxyacyl-CoA dehydratase (3-hydroxyhexanoyl-CoA), EC 4.2.1.17, 4.2.1.74
   (S)-3-Hydroxyhexanoyl-CoA <-> H2O + Trans-Hex-2-enoyl-CoA  (cytosol)
   Genes: PP_2047 or PP_2136 or PP_2217

29. 3-hydroxyacyl-CoA dehydrogenase (3-oxodecanoyl-CoA), EC 1.1.1.211, 1.1.1.35
   (S)-3-Hydroxydecanoyl-CoA + Nicotinamide adenine dinucleotide -> 3-Oxodecanoyl-CoA + H+ + Nicotinamide adenine dinucleotide - reduced  (cytosol)
   Genes: PP_2136 or PP_2214

30. 3-ketoacyl-CoA thiolase
   3-Oxodecanoyl-CoA + Coenzyme A -> Acetyl-CoA + Octanoyl-CoA (n-C8:0CoA)  (cytosol)
   Genes: PP_2137 or PP_2215

31. 3-hydroxyacyl-CoA dehydrogenase (3-oxododecanoyl-CoA), EC 1.1.1.211, 1.1.1.35
   (S)-3-Hydroxydodecanoyl-CoA + Nicotinamide adenine dinucleotide -> 3-Oxododecanoyl-CoA + H+ + Nicotinamide adenine dinucleotide - reduced  (cytosol)
   Genes: PP_2136 or PP_2214

32. 3-ketoacyl-CoA thiolase
   3-Oxododecanoyl-CoA + Coenzyme A -> Acetyl-CoA + Decanoyl-CoA (n-C10:0CoA)  (cytosol)
   Genes: PP_2137 or PP_2215

33. 3-hydroxyacyl-CoA dehydrogenase (3-oxotetradecanoyl-CoA), EC 1.1.1.211, 1.1.1.35
   (S)-3-Hydroxytetradecanoyl-CoA + Nicotinamide adenine dinucleotide -> 3-Oxotetradecanoyl-CoA + H+ + Nicotinamide adenine dinucleotide - reduced  (cytosol)
   Genes: PP_2136 or PP_2214

34. 3-ketoacyl-CoA thiolase
   3-Oxotetradecanoyl-CoA + Coenzyme A -> Acetyl-CoA + Dodecanoyl-CoA (n-C12:0CoA)  (cytosol)
   Genes: PP_2137 or PP_2215

35. 3-hydroxyacyl-CoA dehydrogenase (3-oxohexadecanoyl-CoA), EC 1.1.1.211, 1.1.1.35
   (S)-3-Hydroxyhexadecanoyl-CoA + Nicotinamide adenine dinucleotide -> 3-Oxohexadecanoyl-CoA + H+ + Nicotinamide adenine dinucleotide - reduced  (cytosol)
   Genes: PP_2136 or PP_2214

36. 3-ketoacyl-CoA thiolase
   3-Oxohexadecanoyl-CoA + Coenzyme A -> Acetyl-CoA + Tetradecanoyl-CoA (n-C14:0CoA)  (cytosol)
   Genes: PP_2137 or PP_2215

37. 3-hydroxyacyl-CoA dehydrogenase (3-oxooctadecanoyl-CoA), EC 1.1.1.35
   (S)-3-Hydroxyoctadecanoyl-CoA + Nicotinamide adenine dinucleotide -> 3-Oxooctadecanoyl-CoA + H+ + Nicotinamide adenine dinucleotide - reduced  (cytosol)
   Genes: PP_2136 or PP_2217

38. Acetyl-CoA acyltransferase (hexadecanoyl-CoA), (r)
   3-Oxooctadecanoyl-CoA + Coenzyme A -> Acetyl-CoA + Palmitoyl-CoA (n-C16:0CoA)  (cytosol)
   Genes: PP_2137 or PP_2215

39. 3-hydroxyacyl-CoA dehydrogenase (3-hydroxyacyl-CoA dehydrogenase (3-oxovaleryl-CoA))
   3-Hydroxypentoyl-CoA + Nicotinamide adenine dinucleotide -> 3-Ocopentanoyl-CoA + H+ + Nicotinamide adenine dinucleotide - reduced  (cytosol)
   Genes: PP_2136 or PP_2214

40. Acetyl-CoA C-acyltransferase (3-oxovaleryl-CoA)
   3-Ocopentanoyl-CoA + Coenzyme A -> Acetyl-CoA + Propanoyl-CoA  (cytosol)
   Genes: PP_2137 or PP_2215

41. 3-cis-2-trans-enoyl-CoA isomerase, EC 5.3.3.8
   Hexadecenoyl-CoA (n-C16:1CoA) -> Trans-Hexadec-2-enoyl-CoA  (cytosol)
   Genes: PP_2136

42. 3-cis-2-trans-enoyl-CoA isomerase, EC 5.3.3.8
   Octadecenoyl-CoA (n-C18:1CoA) -> Trans-Octadec-2-enoyl-CoA  (cytosol)
   Genes: PP_2136

43. 3-cis-2-trans-enoyl-CoA isomerase, EC 5.3.3.8
   Tetradecenoyl-CoA (n-C14:1CoA) -> Trans-Tetradec-2-enoyl-CoA  (cytosol)
   Genes: PP_2136

44. 3-hydroxyacyl-CoA dehydratase (3-hydroxypentanoyl-CoA)
   3-Hydroxypentoyl-CoA <-> H2O + Pent-2-enoyl-CoA  (cytosol)
   Genes: PP_2136 or PP_2217

Genes: PP_1893, PP_2039, PP_2048, PP_2437, PP_0368, PP_2047, PP_2136, PP_2217, PP_2214, PP_3755, PP_4175, PP_4379, PP_4545, PP_2137, PP_2215, PP_1913, PP_1915, PP_2051, PP_3754, PP_4636, PP_0558, PP_0559, PP_1607, PP_1996, PP_2216

Subsystem: Membrane Lipid Metabolism